Lactobacillus delbrueckii subsp. delbrueckii DSM 20074 = JCM 1012 (Tjmoutinho/Lactobacillus): Valine, leucine and isoleucine degradation
Organism: Lactobacillus delbrueckii subsp. delbrueckii DSM 20074 = JCM 1012
4 reactions and 2 genes.
The model file names no subsystems; reactions are grouped by the subsystem or pathway that their identifiers have in BiGG, VMH, KEGG or MetaCyc, so a group may be only a fragment of its pathway.

1. L-Isoleucine:2-oxoglutarate aminotransferase (rxn01575_c), EC 2.6.1.42
   2-Oxoglutarate + L-Isoleucine <=> L-Glutamate + 3MOP  (cytosol)
   Genes: 1423823_._4_._peg_._768

2. L-Valine:2-oxoglutarate aminotransferase (rxn00903_c), EC 2.6.1.42, 2.6.1.6
   2-Oxoglutarate + L-Valine <=> L-Glutamate + 3-Methyl-2-oxobutanoate  (cytosol)
   Genes: 1423823_._4_._peg_._768

3. L-Leucine:2-oxoglutarate aminotransferase (rxn00806_c), EC 2.6.1.42, 2.6.1.6, 2.6.1.67
   2-Oxoglutarate + L-Leucine <=> L-Glutamate + 4MOP  (cytosol)
   Genes: 1423823_._4_._peg_._768

4. acetyl-CoA:propanoyl-CoA 2-C-acetyltransferase (rxn00676_c), EC 2.3.1.16, 2.3.1.9
   Acetyl-CoA + Propionyl-CoA <=> CoA + 2-Methylacetoacetyl-CoA  (cytosol)
   Genes: 1423823_._4_._peg_._391

Genes: 1423823_._4_._peg_._768, 1423823_._4_._peg_._391